One subsystem of KBase model GCF_000376645.1, a genome-scale metabolic model of Mannheimia haemolytica M42548: 13 reactions and 22 genes.
The model file names no subsystems; reactions are grouped by the subsystem or pathway that their identifiers have in BiGG, VMH, KEGG or MetaCyc, so a group may be only a fragment of its pathway.

- 2 H+ [cytosol] + H2 [cytosol] + Ubiquinone-8 [cytosol] -> 2 H+ [extracellular space] + Ubiquinol-8 [cytosol]. hydrogenase (ubiquinone-8: 2 protons) (EC 1.18.99.1), encoded by MHH_RS25935.
- FADH2 + Ubiquinone-8 -> FAD + H+ + Ubiquinol-8 in the cytosol. succinate dehyrdogenase, encoded by MHH_RS16080 and MHH_RS16075.
- NADH + H+ + 2-Demethylmenaquinone 8 -> NAD + 2-Demethylmenaquinol 8 in the cytosol. quinone reductase (EC 1.6.5.2, 1.6.5.3), encoded by MHH_RS20225.
- NADH [cytosol] + NADP [cytosol] + 2 H+ [extracellular space] <-> NAD [cytosol] + NADPH [cytosol] + 2 H+ [cytosol]. NAD(P) transhydrogenase (EC 1.6.1.1), encoded by MHH_RS21770 and MHH_RS21775.
- L-Lactate + Ubiquinone-8 -> Pyruvate + Ubiquinol-8 in the cytosol. lactate oxidation (EC 1.1.2.3), encoded by MHH_RS15210.
- Formate [cytosol] + 3 H+ [cytosol] + Ubiquinone-8 [cytosol] -> CO2 [cytosol] + 2 H+ [extracellular space] + Ubiquinol-8 [cytosol]. formate dehydrogenase (quinone-8: 2 protons) (EC 1.2.2.1), encoded by MHH_RS26855 and MHH_RS26865 and MHH_RS26860.
- H+ [cytosol] + (CH3)3NO [cytosol] + 2-Demethylmenaquinol 8 [extracellular space] <-> H2O [cytosol] + (CH3)3N [cytosol] + 2-Demethylmenaquinone 8 [extracellular space]. Trimethylamine N-oxide reductase (demethylmenaquinol 8), encoded by MHH_RS18200 or (MHH_RS23600 and MHH_RS18205 and MHH_RS23640) or (MHH_RS23595 and MHH_RS17320).
- H+ [cytosol] + (CH3)3NO [cytosol] + Menaquinol 8 [extracellular space] <-> H2O [cytosol] + (CH3)3N [cytosol] + Menaquinone 8 [extracellular space]. Trimethylamine N-oxide reductase (menaquinol 8), encoded by MHH_RS18200 or (MHH_RS23600 and MHH_RS18205 and MHH_RS23640) or (MHH_RS23595 and MHH_RS17320).
- 2 H+ [cytosol] + Nitrate [cytosol] + Ubiquinol-8 [cytosol] -> H2O [cytosol] + 2 H+ [extracellular space] + Nitrite [cytosol] + Ubiquinone-8 [cytosol]. Nitrate reductase (Ubiquinol-8) (EC 1.7.99.4), encoded by MHH_RS18165 or (MHH_RS18170 and MHH_RS18180 and MHH_RS18175 and MHH_RS18185).
- 2 H+ [cytosol] + Nitrate [cytosol] + Menaquinol 8 [cytosol] <-> H2O [cytosol] + 2 H+ [extracellular space] + Nitrite [cytosol] + Menaquinone 8 [cytosol]. Nitrate reductase (Menaquinol-8), encoded by MHH_RS18165.
- NADH + H+ + Menaquinone 8 -> NAD + Menaquinol 8 in the cytosol. NADH dehydrogenase (menaquinone-8 & 0 protons) (EC 1.6.5.3), encoded by MHH_RS20225.
- 0.5 O2 [cytosol] + 2 H+ [cytosol] + Menaquinol 8 [cytosol] -> H2O [cytosol] + 2 H+ [extracellular space] + Menaquinone 8 [cytosol]. cytochrome oxidase bd (menaquinol-8: 2 protons), encoded by MHH_RS25935 or MHH_RS25930.
- L-Lactate + Menaquinone 8 -> Pyruvate + Menaquinol 8 in the cytosol. L-Lactate dehydrogenase (menaquinone) (EC 1.1.2.3), encoded by MHH_RS15210.

Genes: MHH_RS25935, MHH_RS16080, MHH_RS16075, MHH_RS20225, MHH_RS21770, MHH_RS21775, MHH_RS15210, MHH_RS26855, MHH_RS26865, MHH_RS26860, MHH_RS18165, MHH_RS18200, MHH_RS23600, MHH_RS18205, MHH_RS23640, MHH_RS23595, MHH_RS17320, MHH_RS18170, MHH_RS18180, MHH_RS18175, MHH_RS18185, MHH_RS25930

Subsystem: Oxidative Phosphorylation